Bacteroides ovatus ATCC 8483 (cgj-tang/MAMBO_MCMC_run): Fatty acid activation
Organism: Bacteroides ovatus ATCC 8483
4 reactions and 6 genes.
The model file names no subsystems; reactions are grouped by the subsystem or pathway that their identifiers have in BiGG, VMH, KEGG or MetaCyc, so a group may be only a fragment of its pathway.

1. fatty-acid--CoA ligase (hexadecanoate) (FACOAL160), EC 6.2.1.3
   ATP + CoA + Hexadecanoate (n-C16:0) ⇌ AMP + Palmitoyl-CoA (n-C16:0CoA) + Diphosphate  (cytosol)
   Genes: 0000000.0.peg.1216 or 0000000.0.peg.135 or 0000000.0.peg.1838 or 0000000.0.peg.2685 or 0000000.0.peg.2832 or 0000000.0.peg.714

2. fatty-acid--CoA ligase (hexadecenoate) (FACOAL161), EC 3.1.2.14
   ATP + CoA + Hexadecenoate (n-C16:1) ⇌ AMP + Hexadecenoyl-CoA (n-C16:1CoA) + Diphosphate  (cytosol)
   Genes: 0000000.0.peg.1216 or 0000000.0.peg.135 or 0000000.0.peg.1838 or 0000000.0.peg.2685 or 0000000.0.peg.2832 or 0000000.0.peg.714

3. fatty-acid--CoA ligase (octadecanoate) (FACOAL180), EC 6.2.1.3
   ATP + CoA + octadecanoate (n-C18:0) ⇌ AMP + Diphosphate + Stearoyl-CoA (n-C18:0CoA)  (cytosol)
   Genes: 0000000.0.peg.1216 or 0000000.0.peg.135 or 0000000.0.peg.1838 or 0000000.0.peg.2685 or 0000000.0.peg.2832 or 0000000.0.peg.714

4. fatty-acid--CoA ligase (octadecenoate) (FACOAL181), EC 6.2.1.3
   ATP + CoA + octadecenoate (n-C18:1) ⇌ AMP + Octadecenoyl-CoA (n-C18:1CoA) + Diphosphate  (cytosol)
   Genes: 0000000.0.peg.1216 or 0000000.0.peg.135 or 0000000.0.peg.1838 or 0000000.0.peg.2685 or 0000000.0.peg.2832 or 0000000.0.peg.714